Glutathione metabolism in an organism or community that the file does not name
Subsystem of 1496.5993.PATRIC.KEGGprot.bhi (csbl/cdifficile_diet_interactions), a genome-scale metabolic model of an organism or community that the file does not name. It holds 8 reactions and 8 genes.
The model file names no subsystems; reactions are grouped by the subsystem or pathway that their identifiers have in BiGG, VMH, KEGG or MetaCyc, so a group may be only a fragment of its pathway.
Identifiers like cdf:CD630_15340 are KEGG genes, often of other species, which seem to stand in for this genome's matching genes.

1. (5-Glutamyl)-peptide:amino-acid 5-glutamyltransferase (rxn11997_c), EC 2.3.2.2
   R-S-Glutathione + H2O <=> R-S-Cysteinylglycine + L-Glutamate  (cytosol)
   Genes: cdf:CD630_15340

2. Glutathione Gamma-Glutamylaminopeptidase (rxn33431_c), EC 2.3.2.2, 3.4.19.13
   H2O + GSH <=> L-Glutamate + Cys-Gly  (cytosol)
   Genes: cdf:CD630_15340

3. Glutathione:L-Amino-Acid 5-Glutamyltransferase (rxn05952_c), EC 2.3.2.2
   GSH + L-Amino acid <=> (5-L-Glutamyl)-L-amino acid + Cys-Gly  (cytosol)
   Genes: cdf:CD630_15340

4. L-cysteinylglycine dipeptidase (rxn32991_c), EC 3.4.11.1, 3.4.11.2, 3.4.11.23
   H2O + Cys-Gly <=> Glycine + L-Cysteine  (cytosol)
   Genes: fla:SY85_08705 or cdf:CD630_13000 or cdf:CD630_07080 or ise:JBKA6_1364

5. Cytosol Aminopeptidase (rxn31689_c), EC 3.4.11.1, 3.4.11.2, 3.4.11.23
   H2O + R-S-Cysteinylglycine <=> R-S-Alanine + Glycine  (cytosol)
   Genes: fla:SY85_08705 or cdf:CD630_13000 or cdf:CD630_07080 or ise:JBKA6_1364

6. S-adenosylmethioninamine:cadaverine 3-aminopropyltransferase (rxn12049_c), EC 2.5.1.16
   Cadaverine + S-Adenosylmethioninamine <=> Aminopropylcadaverine + H+ + 5-Methylthioadenosine  (cytosol)
   Genes: cdf:CD630_08900

7. GLUTATHIONE PEROXIDASE 6 (rxn33349_c), EC 1.11.1.9
   H2O2 + 2 GSH => 2 H2O + Oxidized glutathione  (cytosol)
   Genes: hyh:D3Y59_01250

8. Glutathione Reductase (Nadph) (rxn32133_c), EC 1.6.4.2, 1.8.1.7
   NADPH + H+ + Oxidized glutathione <=> NADP + 2 GSH  (cytosol)
   Genes: llm:llmg_2331

Genes: cdf:CD630_15340, fla:SY85_08705, cdf:CD630_13000, cdf:CD630_07080, ise:JBKA6_1364, cdf:CD630_08900, hyh:D3Y59_01250, llm:llmg_2331